Thiamine metabolism in Bacteroides sp 20 3
Subsystem of AGORA2 Bacteroides sp 20 3, a genome-scale metabolic model of Bacteroides sp 20 3, version 2.01. It holds 8 reactions and 10 genes.

1. 4-amino-5-hydroxymethyl-2-methylpyrimidine synthetase
   5-amino-1-(5-phospho-D-ribosyl)imidazole + Water => 4-Amino-5-hydroxymethyl-2-methylpyrimidine + glycolaldehyde + 0.5 O2 + hydrogenphosphate  (cytosol)
   Genes: 469591.4.peg.2696

2. hydroxymethylpyrimidine kinase (ATP), EC 2.7.1.49
   4-Amino-5-hydroxymethyl-2-methylpyrimidine + ATP => 4-Amino-2-methyl-5-phosphomethylpyrimidine + ADP + proton  (cytosol)
   Genes: 469591.4.peg.2693

3. phosphomethylpyrimidine kinase, EC 2.7.4.7
   4-Amino-2-methyl-5-phosphomethylpyrimidine + ATP => 2-Methyl-4-amino-5-hydroxymethylpyrimidine diphosphate + ADP  (cytosol)
   Genes: 469591.4.2693_18.peg

4. thiamine-phosphate diphosphorylase, EC 2.5.1.3
   2-Methyl-4-amino-5-hydroxymethylpyrimidine diphosphate + 4-Methyl-5-(2-phosphoethyl)-thiazole + proton => Diphosphate + Thiamin monophosphate  (cytosol)
   Genes: 469591.4.peg.2694 and 469591.4.peg.2695

5. thiamine-phosphate kinase, EC 2.7.4.16
   ATP + Thiamin monophosphate => ADP + Thiamine diphosphate  (cytosol)
   Genes: 469591.4.peg.3752

6. Thiamine-phosphate diphosphorylase
   2-Methyl-4-amino-5-hydroxymethylpyrimidine diphosphate + 4-Methyl-5-[2-(phosphonooxy)ethyl]-1,3-thiazole-2-carboxylate + 2 proton <=> Carbon dioxide + Diphosphate + Thiamin monophosphate  (cytosol)
   Genes: 469591.4.2694_5.peg or 469591.4.2695_5.peg

7. 4-amino-2-methyl-5-phosphomethylpyrimidine synthetase
   5-amino-1-(5-phospho-D-ribosyl)imidazole + S-Adenosyl-L-methionine => 4-Amino-2-methyl-5-phosphomethylpyrimidine + carbon monoxide + 5-Deoxyadenosine + Formate + 2 proton + L-methionine  (cytosol)
   Genes: 469591.4.2696_16.peg

8. Thiamin Pyrophosphokinase (Ec 2.7.6.2)
   ATP + Thiamin => AMP + proton + Thiamine diphosphate  (cytosol)
   Genes: 469591.4.peg.599